A KEGG organism pathway
Organism: Vreelandella venusta Y2 (Prokaryotes > Bacteria > other Gammaproteobacteria > Vreelandella)
The steps and any description are KEGG's general ones. This genome's genes are matched to them by orthology.
Only part of this genome's gene assignments is listed here.

Reactions
* 3-[(3aS,4S,5R,7aS)-5-Hydroxy-7a-methyl-1-oxooctahydro-1H-inden-4-yl]-3-oxopropanoyl-CoA => Acetyl-CoA + (3aS,4S,5R,7aS)-5-Hydroxy-7a-methyl-1-oxooctahydro-1H-indene-4-carboxyl-CoA. 3-[(3aS,4S,5R,7aS)-5-Hydroxy-7a-methyl-1-oxooctahydro-1H-inden-4-yl]-3-oxopropanoyl-CoA + CoA <=> (3aS,4S,5R,7aS)-5-Hydroxy-7a-methyl-1-oxooctahydro-1H-indene-4-carboxyl-CoA + Acetyl-CoA (R13479, EC 2.3.1.16). Catalysed by acetyl-CoA acyltransferase: CLM76_13120.
* 9-Carboxy-6-methyl-3,7-dioxononanoyl-CoA => Acetyl-CoA + 7-Carboxy-4-methyl-5-oxoheptanoyl-CoA. 9-Carboxy-6-methyl-3,7-dioxononanoyl-CoA + CoA <=> 7-Carboxy-4-methyl-5-oxoheptanoyl-CoA + Acetyl-CoA (R13483, EC 2.3.1.16). Catalysed by acetyl-CoA acyltransferase: CLM76_13120.
* 3,24-Dioxocholest-4-en-26-oyl-CoA => Propanoyl-CoA + 3-Oxochol-4-en-24-oyl-CoA. 3,24-Dioxocholest-4-en-26-oyl-CoA + CoA <=> 3-Oxochol-4-en-24-oyl-CoA + Propanoyl-CoA (R13467, EC 2.3.1.16). Catalysed by acetyl-CoA acyltransferase: CLM76_13120.
* 3,22-Dioxochol-4-en-24-oyl-CoA => Acetyl-CoA + 3-Oxopregnene-20-carboxyl-CoA. 3,22-Dioxochol-4-en-24-oyl-CoA + CoA <=> 3-Oxopregnene-20-carboxyl-CoA + Acetyl-CoA (R13471, EC 2.3.1.16). Catalysed by acetyl-CoA acyltransferase: CLM76_13120.

Name of this pathway: Steroid degradation - Vreelandella venusta Y2
KEGG pathway hhh00984
Class: Metabolism > Xenobiotics biodegradation and metabolism
